A KEGG organism pathway
Organism: Saccharomycodes ludwigii (Eukaryotes > Fungi > Ascomycetes > Saccharomycetes) (part 2 of 2)
The steps and any description are KEGG's general ones. This genome's genes are matched to them by orthology.

[Further reactions]
- L-Glutamate <=> N-Acetyl-L-glutamate. Acetyl-CoA + L-Glutamate <=> CoA + N-Acetyl-L-glutamate (R00259, EC 2.3.1.1). Catalysed by amino-acid N-acetyltransferase: SCDLUD_003582; glutamate N-acetyltransferase / amino-acid N-acetyltransferase: SCDLUD_003120.
- N-Acetyl-L-glutamate <=> N-Acetyl-L-glutamate 5-phosphate. ATP + N-Acetyl-L-glutamate <=> ADP + N-Acetyl-L-glutamate 5-phosphate (R02649, EC 2.7.2.8). Catalysed by N-acetyl-gamma-glutamyl-phosphate reductase / acetylglutamate kinase: SCDLUD_000337.
- Uroporphyrinogen I <=> Coproporphyrinogen I. Uroporphyrinogen I <=> Coproporphyrinogen I + 4 CO2 (R04972, EC 4.1.1.37). Catalysed by uroporphyrinogen decarboxylase: SCDLUD_003720.
- Coproporphyrinogen III <=> Coproporphyrin III. Coproporphyrinogen III + 3 Oxygen <=> Coproporphyrin III + 3 Hydrogen peroxide (R04178, EC 1.3.3.15). Catalysed by protoporphyrinogen/coproporphyrinogen III oxidase: SCDLUD_005196.
- Heme <=> Heme O. Heme + H2O + trans,trans-Farnesyl diphosphate <=> Heme O + Diphosphate (R07411, EC 2.5.1.141). Catalysed by heme o synthase: SCDLUD_002195.
- Heme O <=> Heme A. Heme O + H2O + 2 Acceptor <=> Heme A + 2 Reduced acceptor (R07412, EC 1.17.99.9). Catalysed by heme a synthase: SCDLUD_001614.
- 3-Phospho-D-glycerate <=> 3-Phospho-D-glyceroyl phosphate. ATP + 3-Phospho-D-glycerate <=> ADP + 3-Phospho-D-glyceroyl phosphate (R01512, EC 2.7.2.3). Catalysed by phosphoglycerate kinase: SCDLUD_003513.
- 3-Phospho-D-glycerate <=> 3-Phosphonooxypyruvate. 3-Phospho-D-glycerate + NAD+ <=> 3-Phosphonooxypyruvate + NADH + H+ (R01513, EC 1.1.1.95). Catalysed by D-3-phosphoglycerate dehydrogenase / 2-oxoglutarate reductase: SCDLUD_000300.
- L-Serine <=> Pyruvate. L-Serine <=> Pyruvate + Ammonia (R00220, EC 4.3.1.19). Catalysed by threonine dehydratase: SCDLUD_000209.
- L-Serine <=> O-Phospho-L-serine. O-Phospho-L-serine + H2O <=> L-Serine + Orthophosphate (R00582, EC 3.1.3.3). Catalysed by phosphoserine phosphatase: SCDLUD_004461.
- O-Phospho-L-serine <=> 3-Phosphonooxypyruvate. O-Phospho-L-serine + 2-Oxoglutarate <=> 3-Phosphonooxypyruvate + L-Glutamate (R04173, EC 2.6.1.52). Catalysed by phosphoserine aminotransferase: SCDLUD_000882.
- L-Serine <=> L-Cysteine. L-Serine + Hydrogen sulfide <=> L-Cysteine + H2O (R00891, EC 4.2.1.22). Catalysed by cystathionine beta-synthase: SCDLUD_001440.
- L-Serine <=> L-Cystathionine. L-Serine + L-Homocysteine <=> L-Cystathionine + H2O (R01290, EC 4.2.1.22). Catalysed by cystathionine beta-synthase: SCDLUD_001440.
- L-Cystathionine <=> L-Cysteine. L-Cystathionine + H2O <=> L-Cysteine + Ammonia + 2-Oxobutanoate (R01001, EC 4.4.1.1). Catalysed by cystathionine gamma-lyase: SCDLUD_000497.
- L-Cystathionine <=> L-Homocysteine. L-Cystathionine + H2O <=> L-Homocysteine + Ammonia + Pyruvate (R01286, EC 4.4.1.13). Catalysed by cysteine-S-conjugate beta-lyase: SCDLUD_001396.
- 2-Oxo-5-methylthiopentanoic acid <=> Homomethionine. 2-Oxo-5-methylthiopentanoic acid + L-Amino acid <=> Homomethionine + 2-Oxo acid (R08622, EC 2.6.1.-). Catalysed by branched-chain amino acid aminotransferase: SCDLUD_004402, SCDLUD_005326.
- L-Homocysteine <=> L-Methionine. 5-Methyltetrahydropteroyltri-L-glutamate + L-Homocysteine <=> Tetrahydropteroyltri-L-glutamate + L-Methionine (R04405, EC 2.1.1.14). Catalysed by 5-methyltetrahydropteroyltriglutamate--homocysteine methyltransferase: SCDLUD_000196.
- 2-Phospho-D-glycerate <=> Phosphoenolpyruvate. 2-Phospho-D-glycerate <=> Phosphoenolpyruvate + H2O (R00658, EC 4.2.1.11). Catalysed by enolase 1/2/3: SCDLUD_004756.
- 2-Phospho-D-glycerate <=> 3-Phospho-D-glycerate (R01518, EC 5.4.2.11). Catalysed by 2,3-bisphosphoglycerate-dependent phosphoglycerate mutase: SCDLUD_004769, SCDLUD_005143.
- Ammonia <=> L-Glutamine. L-Glutamine + H2O <=> L-Glutamate + Ammonia (R00256, EC 6.3.5.5). Catalysed by carbamoyl-phosphate synthase large subunit: SCDLUD_000067; carbamoyl-phosphate synthase small subunit: SCDLUD_000788; carbamoyl-phosphate synthase / aspartate carbamoyltransferase: SCDLUD_002630.
- L-Proline <=> (S)-1-Pyrroline-5-carboxylate. L-Proline + NAD+ <=> (S)-1-Pyrroline-5-carboxylate + NADH + H+ (R01248, EC 1.5.1.2). Catalysed by pyrroline-5-carboxylate reductase: SCDLUD_000053.
- L-Proline <=> (S)-1-Pyrroline-5-carboxylate. L-Proline + NADP+ <=> (S)-1-Pyrroline-5-carboxylate + NADPH + H+ (R01251, EC 1.5.1.2). Catalysed by pyrroline-5-carboxylate reductase: SCDLUD_000053.
- L-Proline <=> (S)-1-Pyrroline-5-carboxylate. L-Proline + Quinone <=> (S)-1-Pyrroline-5-carboxylate + Hydroquinone (R01253, EC 1.5.5.2). Catalysed by proline dehydrogenase: SCDLUD_001791.
- ATP + Glycerol <=> ADP + sn-Glycerol 3-phosphate (R00847, EC 2.7.1.30). Catalysed by glycerol kinase: SCDLUD_001348.
- Links sn-Glycerol 3-phosphate and Glycerol. sn-Glycerol 3-phosphate + H2O <=> Glycerol + Orthophosphate (R00841, EC 3.1.3.21). Catalysed by glycerol-1-phosphatase: SCDLUD_000346, SCDLUD_003108.
- ATP + Glycerone <=> ADP + Glycerone phosphate (R01011, EC 2.7.1.29). Catalysed by triose/dihydroxyacetone kinase / FAD-AMP lyase (cyclizing): SCDLUD_004340.
- ADP <=> ATP. ATP + H2O <=> ADP + Orthophosphate (R00086, EC 3.6.1.5). Catalysed by Golgi apyrase: SCDLUD_005183.
- Links 1-Acylglycerol and Glycerol. 1-Acylglycerol + H2O <=> Glycerol + Fatty acid (R01351, EC 3.1.1.23). Catalysed by acylglycerol lipase: SCDLUD_004118; acylglycerol lipase: SCDLUD_002164.
- Links D-Glyceraldehyde and D-Glycerate. D-Glyceraldehyde + NAD+ + H2O <=> D-Glycerate + NADH + H+ (R01752, EC 1.2.1.3). Catalysed by aldehyde dehydrogenase (NAD+): SCDLUD_000327, SCDLUD_002003, SCDLUD_002694, SCDLUD_002695, SCDLUD_002696, SCDLUD_003805, SCDLUD_004001, SCDLUD_004956.
- Links Triacylglycerol and 1,2-Diacyl-sn-glycerol. Triacylglycerol + H2O <=> 1,2-Diacyl-sn-glycerol + Fatty acid (R02250, EC 3.1.1.3). Catalysed by triacylglycerol lipase: SCDLUD_003913; TAG lipase / steryl ester hydrolase / phospholipase A2 / LPA acyltransferase: SCDLUD_005292; TAG lipase / lysophosphatidylethanolamine acyltransferase: SCDLUD_004434; lipase ATG15: SCDLUD_001233.
- 1,2-Diacyl-sn-glycerol <=> Phosphatidate. Phosphatidate + H2O <=> 1,2-Diacyl-sn-glycerol + Orthophosphate (R02239, EC 3.1.3.4). Catalysed by diacylglycerol diphosphate phosphatase / phosphatidate phosphatase: SCDLUD_004597.
- CDP-diacylglycerol <=> Phosphatidylserine. CDP-diacylglycerol + L-Serine <=> CMP + Phosphatidylserine (R01800, EC 2.7.8.8). Catalysed by CDP-diacylglycerol---serine O-phosphatidyltransferase: SCDLUD_002355.
- Phosphatidylserine <=> Phosphatidylethanolamine. Phosphatidylserine <=> Phosphatidylethanolamine + CO2 (R02055, EC 4.1.1.65). Catalysed by phosphatidylserine decarboxylase: SCDLUD_002958.
- Phosphatidylethanolamine <=> Phosphatidate. Phosphatidylethanolamine + H2O <=> Ethanolamine + Phosphatidate (R02051, EC 3.1.4.4). Catalysed by phospholipase D1/2: SCDLUD_003645.
- Phosphatidate <=> CDP-diacylglycerol. CTP + Phosphatidate <=> Diphosphate + CDP-diacylglycerol (R01799, EC 2.7.7.41). Catalysed by phosphatidate cytidylyltransferase: SCDLUD_002549.
- Phosphatidylcholine <=> Phosphatidate. Phosphatidylcholine + H2O <=> Phosphatidate + Choline (R01310, EC 3.1.4.4). Catalysed by phospholipase D1/2: SCDLUD_003645.
- Phosphatidate <=> 1-Acyl-sn-glycerol 3-phosphate. Phosphatidate + CoA <=> 1-Acyl-sn-glycerol 3-phosphate + Acyl-CoA (R02241, EC 2.3.1.51). Catalysed by lysophosphatidate acyltransferase: SCDLUD_004227; lysophospholipid acyltransferase: SCDLUD_000901; TAG lipase / steryl ester hydrolase / phospholipase A2 / LPA acyltransferase: SCDLUD_005292.
- Links 1,2-Diacyl-sn-glycerol and Triacylglycerol. Phospholipid + 1,2-Diacyl-sn-glycerol <=> Lysophospholipid + Triacylglycerol (R05333, EC 2.3.1.158). Catalysed by phospholipid:diacylglycerol acyltransferase: SCDLUD_001195.
- 1,2-Diacyl-sn-glycerol <=> Phosphatidate. CTP + 1,2-Diacyl-sn-glycerol <=> CDP + Phosphatidate (R09944, EC 2.7.1.174). Catalysed by diacylglycerol kinase (CTP): SCDLUD_000729.
- Phosphatidylcholine <=> (9Z,12Z,15Z)-Octadecatrienoic acid. Phosphatidylcholine + H2O <=> 1-Acyl-sn-glycero-3-phosphocholine + (9Z,12Z,15Z)-Octadecatrienoic acid (R07859, EC 3.1.1.4). Catalysed by TAG lipase / steryl ester hydrolase / phospholipase A2 / LPA acyltransferase: SCDLUD_005292.
- Phosphatidylethanolamine <=> Phosphatidyl-N-methylethanolamine. S-Adenosyl-L-methionine + Phosphatidylethanolamine <=> S-Adenosyl-L-homocysteine + Phosphatidyl-N-methylethanolamine (R02056, EC 2.1.1.17). Catalysed by phosphatidylethanolamine/phosphatidyl-N-methylethanolamine N-methyltransferase: SCDLUD_000407.
- Phosphatidyl-N-methylethanolamine <=> Phosphatidyl-N-dimethylethanolamine. S-Adenosyl-L-methionine + Phosphatidyl-N-methylethanolamine <=> S-Adenosyl-L-homocysteine + Phosphatidyl-N-dimethylethanolamine (R03424, EC 2.1.1.71). Catalysed by phosphatidylethanolamine/phosphatidyl-N-methylethanolamine N-methyltransferase: SCDLUD_000407.
- Phosphatidyl-N-dimethylethanolamine <=> Phosphatidylcholine. S-Adenosyl-L-methionine + Phosphatidyl-N-dimethylethanolamine <=> S-Adenosyl-L-homocysteine + Phosphatidylcholine (R01320, EC 2.1.1.71). Catalysed by phosphatidylethanolamine/phosphatidyl-N-methylethanolamine N-methyltransferase: SCDLUD_000407.
- ADP <=> ATP. ATP + NDP <=> ADP + Nucleoside triphosphate (R00331, EC 2.7.4.6). Catalysed by nucleoside-diphosphate kinase: SCDLUD_004139.
- L-Ornithine <=> L-Glutamate 5-semialdehyde. L-Ornithine + 2-Oxoglutarate <=> L-Glutamate 5-semialdehyde + L-Glutamate (R00667, EC 2.6.1.13). Catalysed by ornithine--oxo-acid transaminase: SCDLUD_004324.
- L-Glutamate 5-semialdehyde <=> L-Glutamyl 5-phosphate. L-Glutamate 5-semialdehyde + Orthophosphate + NADP+ <=> L-Glutamyl 5-phosphate + NADPH + H+ (R03313, EC 1.2.1.41). Catalysed by glutamate-5-semialdehyde dehydrogenase: SCDLUD_000473.
- L-Glutamate 5-semialdehyde <=> N-Acetyl-L-glutamate 5-semialdehyde. Acetyl-CoA + L-Glutamate 5-semialdehyde <=> CoA + N-Acetyl-L-glutamate 5-semialdehyde (R12085, EC 2.3.1.271). Catalysed by L-glutamate-5-semialdehyde N-acetyltransferase: SCDLUD_002144.
- N-Acetyl-L-glutamate 5-semialdehyde <=> N-Acetyl-L-glutamate 5-phosphate. N-Acetyl-L-glutamate 5-semialdehyde + Orthophosphate + NADP+ <=> N-Acetyl-L-glutamate 5-phosphate + NADPH + H+ (R03443, EC 1.2.1.38). Catalysed by N-acetyl-gamma-glutamyl-phosphate reductase / acetylglutamate kinase: SCDLUD_000337.
- N-Methylputrescine <=> 1-Methylpyrrolinium. N-Methylputrescine + Oxygen + H+ <=> 1-Methylpyrrolinium + Hydrogen peroxide + Ammonia (R04027, EC 1.4.3.21). Catalysed by primary-amine oxidase: SCDLUD_005265.
- sn-Glycerol 3-phosphate <=> Glycerone phosphate. sn-Glycerol 3-phosphate + NAD+ <=> Glycerone phosphate + NADH + H+ (R00842, EC 1.1.1.8). Catalysed by glycerol-3-phosphate dehydrogenase (NAD+): SCDLUD_002556.
- sn-Glycerol 3-phosphate <=> Glycerone phosphate. sn-Glycerol 3-phosphate + FAD <=> Glycerone phosphate + FADH2 (R00848, EC 1.1.5.3). Catalysed by glycerol-3-phosphate dehydrogenase: SCDLUD_005313.
- sn-Glycerol 3-phosphate <=> 1-Acyl-sn-glycerol 3-phosphate. sn-Glycerol 3-phosphate + Acyl-CoA <=> 1-Acyl-sn-glycerol 3-phosphate + CoA (R00851, EC 2.3.1.15). Catalysed by glycerol-3-phosphate O-acyltransferase / dihydroxyacetone phosphate acyltransferase: SCDLUD_001476, SCDLUD_003166.
- D-Ribulose 5-phosphate <=> D-Xylulose 5-phosphate (R01529, EC 5.1.3.1). Catalysed by ribulose-phosphate 3-epimerase: SCDLUD_002441.
- 4-Hydroxy-3-polyprenylbenzoate <=> 3,4-Dihydroxy-5-polyprenylbenzoate. 4-Hydroxy-3-polyprenylbenzoate + 2 Reduced [2Fe-2S] ferredoxin + Oxygen + 2 H+ <=> 3,4-Dihydroxy-5-polyprenylbenzoate + 2 Oxidized [2Fe-2S] ferredoxin + H2O (R08770, EC 1.14.15.45). Catalysed by 4-hydroxy-3-polyprenylbenzoate 5-hydroxylase / 2-methoxy-6-polyprenylphenol 4-hydroxylase: SCDLUD_003914.
- 3,4-Dihydroxy-5-polyprenylbenzoate <=> 3-Methoxy-4-hydroxy-5-polyprenylbenzoate. 3,4-Dihydroxy-5-polyprenylbenzoate + S-Adenosyl-L-methionine <=> 3-Methoxy-4-hydroxy-5-polyprenylbenzoate + S-Adenosyl-L-homocysteine (R08771, EC 2.1.1.114). Catalysed by polyprenyldihydroxybenzoate methyltransferase / 3-demethylubiquinol 3-O-methyltransferase: SCDLUD_002572.
- 3-Methoxy-4-hydroxy-5-polyprenylbenzoate <=> 2-Polyprenyl-6-methoxyphenol. 3-Methoxy-4-hydroxy-5-polyprenylbenzoate <=> 2-Polyprenyl-6-methoxyphenol + CO2 (R08772, EC 4.1.1.130). Catalysed by 4-hydroxy-3-methoxy-5-polyprenylbenzoate decarboxylase: SCDLUD_001882.
- 2-Polyprenyl-6-methoxyphenol <=> 2-Polyprenyl-6-methoxy-1,4-benzoquinone. 2-Polyprenyl-6-methoxyphenol + Oxygen <=> 2-Polyprenyl-6-methoxy-1,4-benzoquinone + H2O (R08773, EC 1.14.13.-). Catalysed by 4-hydroxy-3-polyprenylbenzoate 5-hydroxylase / 2-methoxy-6-polyprenylphenol 4-hydroxylase: SCDLUD_003914.
- 2-Polyprenyl-6-methoxy-1,4-benzoquinone <=> 2-Polyprenyl-3-methyl-6-methoxy-1,4-benzoquinone. 2-Polyprenyl-6-methoxy-1,4-benzoquinone + S-Adenosyl-L-methionine <=> 2-Polyprenyl-3-methyl-6-methoxy-1,4-benzoquinone + S-Adenosyl-L-homocysteine (R08774). Catalysed by 2-methoxy-6-polyprenyl-1,4-benzoquinol methylase: SCDLUD_001274.
- 2-Polyprenyl-3-methyl-5-hydroxy-6-methoxy-1,4-benzoquinone <=> Ubiquinone. 2-Polyprenyl-3-methyl-5-hydroxy-6-methoxy-1,4-benzoquinone + S-Adenosyl-L-methionine <=> Ubiquinone + S-Adenosyl-L-homocysteine (R08781, EC 2.1.1.64). Catalysed by polyprenyldihydroxybenzoate methyltransferase / 3-demethylubiquinol 3-O-methyltransferase: SCDLUD_002572.
- 2-Polyprenyl-3-methyl-6-methoxy-1,4-benzoquinone <=> 2-Polyprenyl-3-methyl-5-hydroxy-6-methoxy-1,4-benzoquinone. 2-Polyprenyl-3-methyl-6-methoxy-1,4-benzoquinone + NADH + Oxygen <=> 2-Polyprenyl-3-methyl-5-hydroxy-6-methoxy-1,4-benzoquinone + NAD+ + H2O (R13408, EC 1.14.13.253). Catalysed by 3-demethoxyubiquinone 3-hydroxylase (NADH): SCDLUD_003227.
- D-Fructose 6-phosphate <=> D-Fructose 1,6-bisphosphate. ATP + D-Fructose 6-phosphate <=> ADP + D-Fructose 1,6-bisphosphate (R00756, EC 2.7.1.11). Catalysed by 6-phosphofructokinase 1: SCDLUD_001201, SCDLUD_004547.
- D-Fructose 1,6-bisphosphate <=> Glycerone phosphate + D-Glyceraldehyde 3-phosphate (R01068, EC 4.1.2.13). Catalysed by fructose-bisphosphate aldolase, class II: SCDLUD_004171.
- D-Glyceraldehyde 3-phosphate <=> Glycerone phosphate (R01015, EC 5.3.1.1). Catalysed by triosephosphate isomerase (TIM): SCDLUD_003715.
- D-Glyceraldehyde 3-phosphate <=> 3-Phospho-D-glyceroyl phosphate. D-Glyceraldehyde 3-phosphate + Orthophosphate + NAD+ <=> 3-Phospho-D-glyceroyl phosphate + NADH + H+ (R01061, EC 1.2.1.12). Catalysed by glyceraldehyde 3-phosphate dehydrogenase (phosphorylating): SCDLUD_001394, SCDLUD_004207, SCDLUD_004443.
- D-Glyceraldehyde 3-phosphate + D-Fructose 6-phosphate <=> D-Erythrose 4-phosphate + D-Xylulose 5-phosphate. D-Fructose 6-phosphate + D-Glyceraldehyde 3-phosphate <=> D-Erythrose 4-phosphate + D-Xylulose 5-phosphate (R01067, EC 2.2.1.1). Catalysed by transketolase: SCDLUD_000587.
- D-Glyceraldehyde 3-phosphate + Sedoheptulose 7-phosphate <=> D-Xylulose 5-phosphate + D-Ribose 5-phosphate. Sedoheptulose 7-phosphate + D-Glyceraldehyde 3-phosphate <=> D-Ribose 5-phosphate + D-Xylulose 5-phosphate (R01641, EC 2.2.1.1). Catalysed by transketolase: SCDLUD_000587.
- D-Ribose 5-phosphate <=> 5-Phospho-alpha-D-ribose 1-diphosphate. ATP + D-Ribose 5-phosphate <=> AMP + 5-Phospho-alpha-D-ribose 1-diphosphate (R01049, EC 2.7.6.1). Catalysed by ribose-phosphate pyrophosphokinase: SCDLUD_000179, SCDLUD_002559, SCDLUD_004284, SCDLUD_005243.
- D-Ribose 5-phosphate <=> D-Ribulose 5-phosphate (R01056, EC 5.3.1.6). Catalysed by ribose 5-phosphate isomerase A: SCDLUD_002921.
- D-Glyceraldehyde 3-phosphate + Sedoheptulose 7-phosphate <=> D-Erythrose 4-phosphate + D-Fructose 6-phosphate. Sedoheptulose 7-phosphate + D-Glyceraldehyde 3-phosphate <=> D-Erythrose 4-phosphate + D-Fructose 6-phosphate (R08575, EC 2.2.1.2). Catalysed by transaldolase: SCDLUD_000602.
- D-Fructose 6-phosphate <=> D-Fructose 1,6-bisphosphate. D-Fructose 1,6-bisphosphate + H2O <=> D-Fructose 6-phosphate + Orthophosphate (R00762, EC 3.1.3.11). Catalysed by fructose-1,6-bisphosphatase I: SCDLUD_004226.
- L-2-Aminoadipate <=> 2-Oxoadipate. L-2-Aminoadipate + 2-Oxoglutarate <=> 2-Oxoadipate + L-Glutamate (R01939, EC 2.6.1.39). Catalysed by aromatic amino acid aminotransferase I / 2-aminoadipate transaminase: SCDLUD_001488, SCDLUD_002357.
- 2-Oxoadipate <=> Glutaryl-CoA. 2-Oxoadipate + CoA + NAD+ <=> Glutaryl-CoA + CO2 + NADH + H+ (R01933, EC 1.2.1.-). Catalysed by dihydrolipoyl dehydrogenase: SCDLUD_000692; 2-oxoglutarate dehydrogenase E2 component (dihydrolipoamide succinyltransferase): SCDLUD_001772.
- L-2-Aminoadipate <=> L-2-Aminoadipate adenylate. L-2-Aminoadipate + ATP <=> L-2-Aminoadipate adenylate + Diphosphate (R03098, EC 1.2.1.95). Catalysed by L-2-aminoadipate reductase: SCDLUD_000584.
- L-2-Aminoadipate adenylate <=> alpha-Aminoadipoyl-S-acyl enzyme. L-2-Aminoadipate adenylate + Holo-Lys2 <=> alpha-Aminoadipoyl-S-acyl enzyme + AMP (R04863, EC 1.2.1.95). Catalysed by L-2-aminoadipate reductase: SCDLUD_000584.
- alpha-Aminoadipoyl-S-acyl enzyme <=> L-2-Aminoadipate 6-semialdehyde. alpha-Aminoadipoyl-S-acyl enzyme + NADPH + H+ <=> L-2-Aminoadipate 6-semialdehyde + Holo-Lys2 + NADP+ (R04390, EC 1.2.1.95). Catalysed by L-2-aminoadipate reductase: SCDLUD_000584.
- N6-(L-1,3-Dicarboxypropyl)-L-lysine <=> L-Lysine. N6-(L-1,3-Dicarboxypropyl)-L-lysine + NAD+ + H2O <=> L-Lysine + 2-Oxoglutarate + NADH + H+ (R00715, EC 1.5.1.7). Catalysed by saccharopine dehydrogenase (NAD+, L-lysine forming): SCDLUD_003070.
- L-2-Aminoadipate 6-semialdehyde <=> N6-(L-1,3-Dicarboxypropyl)-L-lysine. N6-(L-1,3-Dicarboxypropyl)-L-lysine + NADP+ + H2O <=> L-Glutamate + L-2-Aminoadipate 6-semialdehyde + NADPH + H+ (R02315, EC 1.5.1.10). Catalysed by saccharopine dehydrogenase (NADP+, L-glutamate forming): SCDLUD_003780.
- Cephalosporin C <=> (7R)-7-(5-Carboxy-5-oxopentanoyl)aminocephalosporinate. Cephalosporin C + H2O + Oxygen <=> (7R)-7-(5-Carboxy-5-oxopentanoyl)aminocephalosporinate + Ammonia + Hydrogen peroxide (R07400, EC 1.4.3.3). Catalysed by D-amino-acid oxidase: SCDLUD_000693.
- L-Arginine <=> Urea + L-Ornithine. L-Arginine + H2O <=> L-Ornithine + Urea (R00551, EC 3.5.3.1). Catalysed by arginase: SCDLUD_002074.
- Urea <=> Urea-1-carboxylate. ATP + Urea + HCO3- <=> ADP + Orthophosphate + Urea-1-carboxylate (R00774, EC 6.3.4.6). Catalysed by urea carboxylase / allophanate hydrolase: SCDLUD_001994.
- Urea-1-carboxylate <=> CO2. Urea-1-carboxylate + H2O <=> 2 CO2 + 2 Ammonia (R00005, EC 3.5.1.54). Catalysed by urea carboxylase / allophanate hydrolase: SCDLUD_001994.
- Prephenate <=> 3-(4-Hydroxyphenyl)pyruvate. Prephenate + NADP+ <=> 3-(4-Hydroxyphenyl)pyruvate + CO2 + NADPH + H+ (R01730, EC 1.3.1.13). Catalysed by prephenate dehydrogenase (NADP+): SCDLUD_002068.
- Isocitrate <=> 2-Oxoglutarate. Isocitrate + NAD+ <=> 2-Oxoglutarate + CO2 + NADH + H+ (R00709, EC 1.1.1.41). Catalysed by isocitrate dehydrogenase (NAD+): SCDLUD_002747, SCDLUD_003252.
- Isocitrate <=> Oxalosuccinate. Isocitrate + NADP+ <=> Oxalosuccinate + NADPH + H+ (R01899, EC 1.1.1.42). Catalysed by isocitrate dehydrogenase: SCDLUD_003473, SCDLUD_004259.
- Oxalosuccinate <=> 2-Oxoglutarate. Oxalosuccinate <=> 2-Oxoglutarate + CO2 (R00268, EC 1.1.1.42). Catalysed by isocitrate dehydrogenase: SCDLUD_003473, SCDLUD_004259.
- (S)-Malate <=> Fumarate. (S)-Malate <=> Fumarate + H2O (R01082, EC 4.2.1.2). Catalysed by fumarate hydratase, class II: SCDLUD_000952.
- D-Glucose 1-phosphate <=> alpha-D-Glucose 6-phosphate (R00959, EC 5.4.2.2). Catalysed by phosphoglucomutase: SCDLUD_001266, SCDLUD_004017.
- alpha-D-Glucose 6-phosphate <=> beta-D-Glucose 6-phosphate (R02739, EC 5.1.3.15, 5.3.1.9). Catalysed by glucose-6-phosphate 1-epimerase: SCDLUD_003933; glucose-6-phosphate isomerase: SCDLUD_002017.
- beta-D-Glucose 6-phosphate <=> D-Glucono-1,5-lactone 6-phosphate. beta-D-Glucose 6-phosphate + NADP+ <=> D-Glucono-1,5-lactone 6-phosphate + NADPH + H+ (R02736, EC 1.1.1.363, 1.1.1.49). Catalysed by glucose-6-phosphate 1-dehydrogenase: SCDLUD_003045.
- D-Glucono-1,5-lactone 6-phosphate <=> 6-Phospho-D-gluconate. D-Glucono-1,5-lactone 6-phosphate + H2O <=> 6-Phospho-D-gluconate (R02035, EC 3.1.1.31). Catalysed by 6-phosphogluconolactonase: SCDLUD_003744, SCDLUD_004808.
- 6-Phospho-D-gluconate <=> D-Ribulose 5-phosphate. 6-Phospho-D-gluconate + NADP+ <=> D-Ribulose 5-phosphate + CO2 + NADPH + H+ (R01528, EC 1.1.1.44). Catalysed by 6-phosphogluconate dehydrogenase: SCDLUD_004750.
- 6-Phospho-D-gluconate <=> D-Ribulose 5-phosphate. 6-Phospho-D-gluconate + NAD+ <=> D-Ribulose 5-phosphate + CO2 + NADH + H+ (R10221, EC 1.1.1.343). Catalysed by 6-phosphogluconate dehydrogenase: SCDLUD_004750.
- beta-D-Glucose 6-phosphate <=> D-Glucono-1,5-lactone 6-phosphate. beta-D-Glucose 6-phosphate + NAD+ <=> D-Glucono-1,5-lactone 6-phosphate + NADH + H+ (R10907, EC 1.1.1.363). Catalysed by glucose-6-phosphate 1-dehydrogenase: SCDLUD_003045.
- alpha-D-Glucose 6-phosphate <=> beta-D-Fructose 6-phosphate (R02740, EC 5.3.1.9). Catalysed by glucose-6-phosphate isomerase: SCDLUD_002017.
- alpha-D-Glucose 6-phosphate <=> D-Fructose 6-phosphate (R13199, EC 5.3.1.9). Catalysed by glucose-6-phosphate isomerase: SCDLUD_002017.
- D-Glucose 1-phosphate <=> D-Glucose 6-phosphate (R08639, EC 5.4.2.2). Catalysed by phosphoglucomutase: SCDLUD_001266, SCDLUD_004017.
- D-Glucose 6-phosphate <=> D-Glucose. ATP + D-Glucose <=> ADP + D-Glucose 6-phosphate (R00299, EC 2.7.1.1). Catalysed by hexokinase: SCDLUD_002238, SCDLUD_002249, SCDLUD_003839.
- D-Gluconic acid <=> 6-Phospho-D-gluconate. ATP + D-Gluconic acid <=> ADP + 6-Phospho-D-gluconate (R01737, EC 2.7.1.12). Catalysed by gluconokinase: SCDLUD_001946.
- D-Glucose 6-phosphate <=> D-Fructose 6-phosphate (R00771, EC 5.3.1.9). Catalysed by glucose-6-phosphate isomerase: SCDLUD_002017.
- D-Glucose 6-phosphate <=> 1D-myo-Inositol 3-phosphate (R07324, EC 5.5.1.4). Catalysed by myo-inositol-1-phosphate synthase: SCDLUD_000017.
- Starch <=> D-Glucose 1-phosphate. Starch + Orthophosphate <=> Amylose + D-Glucose 1-phosphate (R02111, EC 2.4.1.1). Catalysed by glycogen phosphorylase: SCDLUD_002359; glycogen debranching enzyme: SCDLUD_000007.
- alpha,alpha-Trehalose <=> D-Glucose. alpha,alpha-Trehalose + H2O <=> 2 D-Glucose (R00010, EC 3.2.1.28). Catalysed by alpha,alpha-trehalase: SCDLUD_002536; alpha,alpha-trehalase: SCDLUD_000132.
- L-Homoserine <=> O-Succinyl-L-homoserine. Succinyl-CoA + L-Homoserine <=> CoA + O-Succinyl-L-homoserine (R01777, EC 2.3.1.46). Catalysed by homoserine O-acetyltransferase/O-succinyltransferase: SCDLUD_003875.
- O-Succinyl-L-homoserine <=> Succinate + L-Cystathionine. O-Succinyl-L-homoserine + L-Cysteine <=> L-Cystathionine + Succinate (R03260, EC 2.5.1.48). Catalysed by cystathionine gamma-synthase: SCDLUD_003176, SCDLUD_004363.
- Succinate <=> Succinyl-CoA. GTP + Succinate + CoA <=> GDP + Orthophosphate + Succinyl-CoA (R00432, EC 6.2.1.4). Catalysed by succinyl-CoA synthetase alpha subunit: SCDLUD_003256; succinyl-CoA synthetase beta subunit: SCDLUD_004804.
- Succinate <=> Succinyl-CoA. ITP + Succinate + CoA <=> IDP + Orthophosphate + Succinyl-CoA (R00727, EC 6.2.1.4). Catalysed by succinyl-CoA synthetase alpha subunit: SCDLUD_003256; succinyl-CoA synthetase beta subunit: SCDLUD_004804.
- Succinate <=> Fumarate. Quinone + Succinate <=> Hydroquinone + Fumarate (R02164, EC 1.3.5.1). Catalysed by succinate dehydrogenase (ubiquinone) flavoprotein subunit: SCDLUD_004773; succinate dehydrogenase (ubiquinone) iron-sulfur subunit: SCDLUD_001374; succinate dehydrogenase (ubiquinone) cytochrome b560 subunit: SCDLUD_003982; succinate dehydrogenase (ubiquinone) membrane anchor subunit: SCDLUD_000808, SCDLUD_001850.
- L-Threonine <=> Glycine. L-Threonine <=> Glycine + Acetaldehyde (R00751, EC 4.1.2.48). Catalysed by threonine aldolase: SCDLUD_001349, SCDLUD_003379.
- L-Threonine <=> 2-Oxobutanoate. L-Threonine <=> 2-Oxobutanoate + Ammonia (R00996, EC 4.3.1.19). Catalysed by threonine dehydratase: SCDLUD_000209.
- Fe-coproporphyrin III <=> Coproporphyrin III. Fe-coproporphyrin III + 2 H+ <=> Coproporphyrin III + Fe2+ (R11329, EC 4.99.1.9). Catalysed by protoporphyrin/coproporphyrin ferrochelatase: SCDLUD_000900.
- Aminofructose 6-phosphate <=> Iminoerythrose 4-phosphate. Aminofructose 6-phosphate + D-Ribose 5-phosphate <=> Iminoerythrose 4-phosphate + Sedoheptulose 7-phosphate (R06590, EC 2.2.1.1). Catalysed by transketolase: SCDLUD_000587.
- Cadaverine <=> 5-Aminopentanal. Cadaverine + H2O + Oxygen <=> 5-Aminopentanal + Ammonia + Hydrogen peroxide (R06740, EC 1.4.3.21). Catalysed by primary-amine oxidase: SCDLUD_005265.
- AMP <=> ADP. ADP + H2O <=> AMP + Orthophosphate (R00122, EC 3.6.1.5). Catalysed by Golgi apyrase: SCDLUD_005183.
- AMP <=> ADP. ATP + AMP <=> 2 ADP (R00127, EC 2.7.4.3). Catalysed by adenylate kinase: SCDLUD_001913; adenylate kinase: SCDLUD_000229.
- AMP <=> IMP. AMP + H2O <=> IMP + Ammonia (R00181, EC 3.5.4.6). Catalysed by AMP deaminase: SCDLUD_004922.
- IMP <=> 1-(5'-Phosphoribosyl)-5-formamido-4-imidazolecarboxamide. IMP + H2O <=> 1-(5'-Phosphoribosyl)-5-formamido-4-imidazolecarboxamide (R01127, EC 3.5.4.10). Catalysed by phosphoribosylaminoimidazolecarboxamide formyltransferase / IMP cyclohydrolase: SCDLUD_003976.
- IMP <=> Xanthosine 5'-phosphate. IMP + NAD+ + H2O <=> Xanthosine 5'-phosphate + NADH + H+ (R01130, EC 1.1.1.205). Catalysed by IMP dehydrogenase: SCDLUD_004319.
- Xanthosine 5'-phosphate <=> Xanthine. Xanthosine 5'-phosphate + Diphosphate <=> Xanthine + 5-Phospho-alpha-D-ribose 1-diphosphate (R02142, EC 2.4.2.8). Catalysed by hypoxanthine phosphoribosyltransferase: SCDLUD_003270.
- Xanthosine <=> Xanthine. Xanthosine + Orthophosphate <=> Xanthine + alpha-D-Ribose 1-phosphate (R02297, EC 2.4.2.1). Catalysed by purine-nucleoside phosphorylase: SCDLUD_000241.
- AMP <=> ADP. Nucleoside triphosphate + AMP <=> NDP + ADP (R00333, EC 2.7.4.10). Catalysed by nucleoside-triphosphate--adenylate kinase: SCDLUD_001672.
- L-Asparagine <=> L-Aspartate. L-Asparagine + H2O <=> L-Aspartate + Ammonia (R00485, EC 3.5.1.1). Catalysed by L-asparaginase: SCDLUD_004575.
- Sulfate <=> Adenylyl sulfate. ATP + Sulfate <=> Diphosphate + Adenylyl sulfate (R00529, EC 2.7.7.4). Catalysed by sulfate adenylyltransferase: SCDLUD_004444.
- L-Asparagine <=> L-Aspartate. ATP + L-Aspartate + L-Glutamine + H2O <=> AMP + Diphosphate + L-Asparagine + L-Glutamate (R00578, EC 6.3.5.4). Catalysed by asparagine synthase (glutamine-hydrolysing): SCDLUD_002387.
- Ethanol <=> Acetaldehyde. Ethanol + NADP+ <=> Acetaldehyde + NADPH + H+ (R00746, EC 1.1.1.2). Catalysed by alcohol dehydrogenase (NADP+): SCDLUD_001501, SCDLUD_001753.
- Ethanol <=> Acetaldehyde. Ethanol + NAD+ <=> Acetaldehyde + NADH + H+ (R00754, EC 1.1.1.1). Catalysed by S-(hydroxymethyl)glutathione dehydrogenase / alcohol dehydrogenase: SCDLUD_000227; alcohol dehydrogenase, propanol-preferring: SCDLUD_000553, SCDLUD_004006, SCDLUD_004961, SCDLUD_005124.
- 5-Phosphoribosylamine <=> 5-Phospho-alpha-D-ribose 1-diphosphate. 5-Phosphoribosylamine + Diphosphate + L-Glutamate <=> L-Glutamine + 5-Phospho-alpha-D-ribose 1-diphosphate + H2O (R01072, EC 2.4.2.14). Catalysed by amidophosphoribosyltransferase: SCDLUD_004437.
- L-Leucine <=> 4-Methyl-2-oxopentanoate. L-Leucine + 2-Oxoglutarate <=> 4-Methyl-2-oxopentanoate + L-Glutamate (R01090, EC 2.6.1.42). Catalysed by branched-chain amino acid aminotransferase: SCDLUD_004402, SCDLUD_005326.
- beta-D-Glucose <=> beta-D-Glucose 6-phosphate. ATP + beta-D-Glucose <=> ADP + beta-D-Glucose 6-phosphate (R01600, EC 2.7.1.1). Catalysed by hexokinase: SCDLUD_002238, SCDLUD_002249, SCDLUD_003839.
- alpha-D-Glucose <=> alpha-D-Glucose 6-phosphate. ATP + alpha-D-Glucose <=> ADP + alpha-D-Glucose 6-phosphate (R01786, EC 2.7.1.1). Catalysed by hexokinase: SCDLUD_002238, SCDLUD_002249, SCDLUD_003839.
- Homoisocitrate <=> 2-Oxoadipate. Homoisocitrate + NAD+ <=> 2-Oxoadipate + CO2 + NADH + H+ (R01934, EC 1.1.1.87). Catalysed by homoisocitrate dehydrogenase: SCDLUD_002757.
- 2-Hexaprenyl-3-methyl-5-hydroxy-6-methoxy-1,4-benzoquinone <=> Ubiquinone-6. 2-Hexaprenyl-3-methyl-5-hydroxy-6-methoxy-1,4-benzoquinone + S-Adenosyl-L-methionine <=> Ubiquinone-6 + S-Adenosyl-L-homocysteine (R02175, EC 2.1.1.64). Catalysed by polyprenyldihydroxybenzoate methyltransferase / 3-demethylubiquinol 3-O-methyltransferase: SCDLUD_002572.
- N-Acetylornithine <=> N-Acetyl-L-glutamate 5-semialdehyde. N-Acetylornithine + 2-Oxoglutarate <=> N-Acetyl-L-glutamate 5-semialdehyde + L-Glutamate (R02283, EC 2.6.1.11). Catalysed by acetylornithine aminotransferase: SCDLUD_004995.
- Prunasin <=> Mandelonitrile. Prunasin + H2O <=> Mandelonitrile + D-Glucose (R02558, EC 3.2.1.21). Catalysed by beta-glucosidase: SCDLUD_001413.
- Long-chain acyl-CoA <=> Long-chain fatty acid. Long-chain acyl-CoA + H2O <=> Long-chain fatty acid + CoA (R09450, EC 3.1.2.2). Catalysed by acyl-coenzyme A thioesterase 1/2/4: SCDLUD_004661.
- Prunasin <=> Amygdalin. Prunasin + D-Glucose <=> Amygdalin + H2O (R02985, EC 3.2.1.21). Catalysed by beta-glucosidase: SCDLUD_001413.
- 5-Phosphoribosylamine <=> 5'-Phosphoribosylglycinamide. ATP + 5-Phosphoribosylamine + Glycine <=> ADP + Orthophosphate + 5'-Phosphoribosylglycinamide (R04144, EC 6.3.4.13). Catalysed by phosphoribosylamine--glycine ligase / phosphoribosylformylglycinamidine cyclo-ligase: SCDLUD_002272.
- 5'-Phosphoribosylglycinamide <=> 5'-Phosphoribosyl-N-formylglycinamide. 10-Formyltetrahydrofolate + 5'-Phosphoribosylglycinamide <=> Tetrahydrofolate + 5'-Phosphoribosyl-N-formylglycinamide (R04325, EC 2.1.2.2). Catalysed by phosphoribosylglycinamide formyltransferase: SCDLUD_003285.
- 5'-Phosphoribosyl-N-formylglycinamide <=> 2-(Formamido)-N1-(5'-phosphoribosyl)acetamidine. ATP + 5'-Phosphoribosyl-N-formylglycinamide + L-Glutamine + H2O <=> ADP + Orthophosphate + 2-(Formamido)-N1-(5'-phosphoribosyl)acetamidine + L-Glutamate (R04463, EC 6.3.5.3). Catalysed by phosphoribosylformylglycinamidine synthase: SCDLUD_005257.
- 2-(Formamido)-N1-(5'-phosphoribosyl)acetamidine <=> Aminoimidazole ribotide. ATP + 2-(Formamido)-N1-(5'-phosphoribosyl)acetamidine <=> ADP + Orthophosphate + Aminoimidazole ribotide (R04208, EC 6.3.3.1). Catalysed by phosphoribosylamine--glycine ligase / phosphoribosylformylglycinamidine cyclo-ligase: SCDLUD_002272.
- 1-(5-Phospho-D-ribosyl)-5-amino-4-imidazolecarboxylate <=> Aminoimidazole ribotide. 1-(5-Phospho-D-ribosyl)-5-amino-4-imidazolecarboxylate <=> Aminoimidazole ribotide + CO2 (R04209, EC 4.1.1.21). Catalysed by phosphoribosylaminoimidazole carboxylase: SCDLUD_003240.
- 1-(5-Phospho-D-ribosyl)-5-amino-4-imidazolecarboxylate <=> 1-(5'-Phosphoribosyl)-5-amino-4-(N-succinocarboxamide)-imidazole. ATP + 1-(5-Phospho-D-ribosyl)-5-amino-4-imidazolecarboxylate + L-Aspartate <=> ADP + Orthophosphate + 1-(5'-Phosphoribosyl)-5-amino-4-(N-succinocarboxamide)-imidazole (R04591, EC 6.3.2.6). Catalysed by phosphoribosylaminoimidazole-succinocarboxamide synthase: SCDLUD_005100.
- 1-(5'-Phosphoribosyl)-5-amino-4-(N-succinocarboxamide)-imidazole <=> 1-(5'-Phosphoribosyl)-5-amino-4-imidazolecarboxamide. 1-(5'-Phosphoribosyl)-5-amino-4-(N-succinocarboxamide)-imidazole <=> Fumarate + 1-(5'-Phosphoribosyl)-5-amino-4-imidazolecarboxamide (R04559, EC 4.3.2.2). Catalysed by adenylosuccinate lyase: SCDLUD_000821.
- 1-(5'-Phosphoribosyl)-5-amino-4-imidazolecarboxamide <=> 1-(5'-Phosphoribosyl)-5-formamido-4-imidazolecarboxamide. 10-Formyltetrahydrofolate + 1-(5'-Phosphoribosyl)-5-amino-4-imidazolecarboxamide <=> Tetrahydrofolate + 1-(5'-Phosphoribosyl)-5-formamido-4-imidazolecarboxamide (R04560, EC 2.1.2.3). Catalysed by phosphoribosylaminoimidazolecarboxamide formyltransferase / IMP cyclohydrolase: SCDLUD_003976.
- Homoisocitrate <=> (Z)-But-1-ene-1,2,4-tricarboxylate. Homoisocitrate <=> (Z)-But-1-ene-1,2,4-tricarboxylate + H2O (R04371, EC 4.2.1.36). Catalysed by homoaconitate hydratase: SCDLUD_001925.
- Lathosterol <=> 7-Dehydrocholesterol. Lathosterol + 2 Ferrocytochrome b5 + Oxygen + 2 H+ <=> 7-Dehydrocholesterol + 2 Ferricytochrome b5 + 2 H2O (R07215, EC 1.14.19.20). Catalysed by Delta7-sterol 5-desaturase: SCDLUD_000666.
- Very-long-chain (3R)-3-hydroxyacyl-CoA <=> Very-long-chain 3-oxoacyl-CoA. Very-long-chain (3R)-3-hydroxyacyl-CoA + NADP+ <=> Very-long-chain 3-oxoacyl-CoA + NADPH + H+ (R10826, EC 1.1.1.330). Catalysed by 17beta-estradiol 17-dehydrogenase / very-long-chain 3-oxoacyl-CoA reductase: SCDLUD_001986.
- Very-long-chain (3R)-3-hydroxyacyl-CoA <=> Very-long-chain trans-2,3-dehydroacyl-CoA. Very-long-chain (3R)-3-hydroxyacyl-CoA <=> Very-long-chain trans-2,3-dehydroacyl-CoA + H2O (R10827, EC 4.2.1.134). Catalysed by very-long-chain (3R)-3-hydroxyacyl-CoA dehydratase: SCDLUD_003669.
- Very-long-chain trans-2,3-dehydroacyl-CoA <=> Very-long-chain acyl-CoA. Very-long-chain acyl-CoA + NADP+ <=> Very-long-chain trans-2,3-dehydroacyl-CoA + NADPH + H+ (R10828, EC 1.3.1.93). Catalysed by very-long-chain enoyl-CoA reductase: SCDLUD_002395.
- UDP-glucose <=> D-Glucose 1-phosphate. UTP + D-Glucose 1-phosphate <=> Diphosphate + UDP-glucose (R00289, EC 2.7.7.9). Catalysed by UTP--glucose-1-phosphate uridylyltransferase: SCDLUD_005247.
- UDP-glucose <=> Amylose. UDP-glucose + Amylose <=> UDP + Amylose (R00292, EC 2.4.1.11). Catalysed by glycogen synthase: SCDLUD_003525.
- D-Fructose <=> D-Fructose 6-phosphate. ATP + D-Fructose <=> ADP + D-Fructose 6-phosphate (R00760, EC 2.7.1.1). Catalysed by hexokinase: SCDLUD_002238, SCDLUD_002249, SCDLUD_003839.
- Sucrose <=> D-Fructose. Sucrose + H2O <=> D-Fructose + D-Glucose (R00801, EC 3.2.1.26). Catalysed by beta-fructofuranosidase: SCDLUD_005325.
- UDP-glucose <=> alpha,alpha'-Trehalose 6-phosphate. UDP-glucose + alpha-D-Glucose 6-phosphate <=> UDP + alpha,alpha'-Trehalose 6-phosphate (R02737, EC 2.4.1.15). Catalysed by trehalose 6-phosphate synthase: SCDLUD_000542; trehalose 6-phosphate synthase/phosphatase: SCDLUD_001625.
- alpha,alpha'-Trehalose 6-phosphate <=> alpha,alpha-Trehalose. alpha,alpha'-Trehalose 6-phosphate + H2O <=> alpha,alpha-Trehalose + Orthophosphate (R02778, EC 3.1.3.12). Catalysed by trehalose 6-phosphate synthase/phosphatase: SCDLUD_001625.
- Episterol + 2 Ferrocytochrome b5 + Oxygen + 2 H+ <=> 5,7,24(28)-Ergostatrienol + 2 Ferricytochrome b5 + 2 H2O (R07505). Catalysed by Delta7-sterol 5-desaturase: SCDLUD_000666.
- Enzyme N6-(dihydrolipoyl)lysine + NAD+ <=> Enzyme N6-(lipoyl)lysine + NADH + H+ (R07618, EC 1.8.1.4). Catalysed by dihydrolipoyl dehydrogenase: SCDLUD_000692.

[Other genes on the map]
- SCDLUD_002643: hypothetical protein [K01568; EC 4.1.1.1]
- SCDLUD_004520: hypothetical protein [K01568; EC 4.1.1.1]
- SCDLUD_000446: hypothetical protein [K20247; EC 4.4.1.36]
- SCDLUD_001243: hypothetical protein [K22337]

This pathway is Biosynthesis of secondary metabolites - Saccharomycodes ludwigii.
KEGG pathway slud01110

[Modules complete in this genome]
- Valine/isoleucine biosynthesis, pyruvate => valine / 2-oxobutanoate => isoleucine (M00019)
- Shikimate pathway, phosphoenolpyruvate + erythrose-4P => chorismate (M00022)
- Phenylalanine biosynthesis, chorismate => phenylpyruvate => phenylalanine (M00024)
- C10-C20 isoprenoid biosynthesis, non-plant eukaryotes (M00367)
- Histidine biosynthesis, PRPP => histidine (M00026)
- Glyoxylate cycle (M00012)
- Threonine biosynthesis, aspartate => homoserine => threonine (M00018)
- C5 isoprenoid biosynthesis, mevalonate pathway (M00095)
- Leucine biosynthesis, 2-oxoisovalerate => 2-oxoisocaproate (M00432)
- Heme biosynthesis, animals and fungi, glycine => heme (M00868)
